One subsystem of AGORA2 Bifidobacterium bifidum ATCC 29521, a genome-scale metabolic model of Bifidobacterium bifidum ATCC 29521, version 2.01: 7 reactions and 5 genes.

- apoprotein + CoA => acyl carrier protein + H+ + adenosine 3,5-bismonophosphate(4-) in the cytosol. acyl-carrier protein synthase (EC 2.7.8.7), encoded by BBBF_RS08160.
- 2-Dehydropantoate + H+ + NADPH <=> NADP+ + (R)-Pantoate in the cytosol. 2 dehydropantoate 2 reductase (EC 1.1.1.169), encoded by ilvC [BBBF_RS00750] or ilvC [BBBF_RS00745].
- ATP + (R)-Pantothenate => D-4-Phosphopantothenate + ADP + H+ in the cytosol. Pantothenate Kinase (EC 2.7.1.33), encoded by BBBF_RS06715.
- D-4-Phosphopantothenate + ATP + L-cysteine => N-((R)-4-Phosphopantothenoyl)-L-cysteine + AMP + H+ + Diphosphate in the cytosol. Phosphopantothenate-Cysteine Ligase (EC 6.3.2.-, 6.3.2.5), no gene assigned.
- N-((R)-4-Phosphopantothenoyl)-L-cysteine + H+ => CO2 + Pantetheine 4-phosphate in the cytosol. Phosphopantothenoylcysteine Decarboxylase (EC 4.1.1.36), no gene assigned.
- ATP + H+ + Pantetheine 4-phosphate => Dephospho-CoA + Diphosphate in the cytosol. Phosphopantetheine Adenylyltransferase (Ec 2.7.7.3), encoded by coaD [BBBF_RS01710].
- ATP + Dephospho-CoA => ADP + CoA + H+ in the cytosol. Dephospho Coenzyme A Kinase (EC 2.7.1.24), encoded by coaE [BBBF_RS03705].

Genes: BBBF_RS08160, coaE, ilvC, BBBF_RS06715, coaD

Subsystem: CoA synthesis